Histidine metabolism - Methanobacterium sp. MB1
KEGG pathway meth00340
Organism: Methanobacterium sp. MB1 (Prokaryotes > Archaea > Methanobacteriota > Methanobacterium)
Projected from a reference pathway through KEGG orthologs, so not all of it need apply to this organism.
Class: Metabolism > Amino acid metabolism

[Histidine biosynthesis, PRPP => histidine (module M00026, partly present)]
Step 1: 5-Phospho-alpha-D-ribose 1-diphosphate <=> 1-(5-Phospho-D-ribosyl)-ATP. 1-(5-Phospho-D-ribosyl)-ATP + Diphosphate <=> ATP + 5-Phospho-alpha-D-ribose 1-diphosphate (R01071, EC 2.4.2.17). Catalysed by ATP phosphoribosyltransferase: hisG (MBMB1_0062).
Step 2: 1-(5-Phospho-D-ribosyl)-ATP => Phosphoribosyl-AMP. 1-(5-Phospho-D-ribosyl)-ATP + H2O <=> Phosphoribosyl-AMP + Diphosphate (R04035, EC 3.6.1.31). Catalysed by phosphoribosyl-ATP pyrophosphohydrolase: MBMB1_1733.
Step 3: Phosphoribosyl-AMP => 5-(5-Phospho-D-ribosylaminoformimino)-1-(5-phosphoribosyl)-imidazole-4-carboxamide. Phosphoribosyl-AMP + H2O <=> 5-(5-Phospho-D-ribosylaminoformimino)-1-(5-phosphoribosyl)-imidazole-4-carboxamide (R04037, EC 3.5.4.19). Catalysed by phosphoribosyl-AMP cyclohydrolase: MBMB1_1363.
Step 4: 5-(5-Phospho-D-ribosylaminoformimino)-1-(5-phosphoribosyl)-imidazole-4-carboxamide <=> N-(5'-Phospho-D-1'-ribulosylformimino)-5-amino-1-(5''-phospho-D-ribosyl)-4-imidazolecarboxamide (R04640, EC 5.3.1.16). Catalysed by phosphoribosylformimino-5-aminoimidazole carboxamide ribotide isomerase: MBMB1_0587, hisA (MBMB1_0685).
Step 5: N-(5'-Phospho-D-1'-ribulosylformimino)-5-amino-1-(5''-phospho-D-ribosyl)-4-imidazolecarboxamide => D-erythro-1-(Imidazol-4-yl)glycerol 3-phosphate. N-(5'-Phospho-D-1'-ribulosylformimino)-5-amino-1-(5''-phospho-D-ribosyl)-4-imidazolecarboxamide + L-Glutamine <=> D-erythro-1-(Imidazol-4-yl)glycerol 3-phosphate + 1-(5'-Phosphoribosyl)-5-amino-4-imidazolecarboxamide + L-Glutamate (R04558, EC 4.3.2.10). Catalysed by imidazole glycerol-phosphate synthase subunit HisF: hisF1 (MBMB1_0066), hisF3 (MBMB1_2002); imidazole glycerol-phosphate synthase subunit HisH: hisH (MBMB1_0043).
Step 6: D-erythro-1-(Imidazol-4-yl)glycerol 3-phosphate => 3-(Imidazol-4-yl)-2-oxopropyl phosphate. D-erythro-1-(Imidazol-4-yl)glycerol 3-phosphate <=> 3-(Imidazol-4-yl)-2-oxopropyl phosphate + H2O (R03457, EC 4.2.1.19). Catalysed by imidazoleglycerol-phosphate dehydratase: hisB (MBMB1_0006).
Step 7: 3-(Imidazol-4-yl)-2-oxopropyl phosphate <=> L-Histidinol phosphate. L-Histidinol phosphate + 2-Oxoglutarate <=> 3-(Imidazol-4-yl)-2-oxopropyl phosphate + L-Glutamate (R03243, EC 2.6.1.9). Catalysed by histidinol-phosphate aminotransferase: hisC (MBMB1_0404).
Step 8: L-Histidinol phosphate => L-Histidinol. Reaction R03013. No gene is listed for this step.
Step 9: L-Histidinol => L-Histidinal. L-Histidinol + NAD+ <=> L-Histidinal + NADH + H+ (R03012, EC 1.1.1.23). Catalysed by histidinol dehydrogenase: hisD (MBMB1_1064).
Step 10: L-Histidinal => L-Histidine. L-Histidinal + H2O + NAD+ <=> L-Histidine + NADH + H+ (R01163, EC 1.1.1.23). Catalysed by histidinol dehydrogenase: hisD.
